Phospholipid Biosynthesis CL(14:0/16:1(9Z)/14:0/19:0cycw7) (SMP0593288)

Organism: Escherichia coli DORA_B_14
Category: Metabolite Pathway / Metabolic

Description
Phospholipids are membrane components in E. coli. The major phospholipids of E. coli are phosphatidylethanolamine, phosphatidylglycerol, and cardiolipin. All phospholipids contain sn-glycerol-3-phosphate esterified with fatty acids at the sn-1 and sn-2 positions. The reaction starts from a glycerone phosphate (dihydroxyacetone phosphate) produced in glycolysis. The glycerone phosphate is transformed into an sn-glycerol 3-phosphate (glycerol 3 phosphate) by NADPH-driven glycerol-3-phosphate dehydrogenase. sn-Glycerol 3-phosphate is transformed to a 1-acyl-sn-glycerol 3-phosphate (lysophosphatidic acid). This can be achieved by an sn-glycerol-3-phosphate acyltransferase that interacts either with a long-chain acyl-CoA or with an acyl-[acp]. The 1-acyl-sn-glycerol 3-phosphate is transformed into a 1,2-diacyl-sn-glycerol 3-phosphate (phosphatidic acid) through a 1-acylglycerol-3-phosphate O-acyltransferase. This compound is then converted into a CPD-diacylglycerol through a CTP phosphatidate cytididyltransferase. CPD-diacylglycerol can be transformed either into an L-1-phosphatidylserine or an L-1-phosphatidylglycerol-phosphate through a phosphatidylserine synthase or a phosphatidylglycerophosphate synthase, respectively. The L-1-phosphatidylserine transforms into L-1-phosphatidylethanolamine through a phosphatidylserine decarboxylase. On the other hand, L-1-phosphatidylglycerol-phosphate gets transformed into an L-1-phosphatidyl-glycerol through a phosphatidylglycerophosphatase. These 2 products combine to produce a cardiolipin and an ethanolamine. The L-1 phosphatidyl-glycerol can also interact with cardiolipin synthase resulting in a glycerol and a cardiolipin.

References
PMID 8041620, PMID 9278503, PMID 16738553, PMID 10074094, PMID 6251087, PMID 6997313, PMID 1557036, PMID 2995358, PMID 2002065, PMID 9205837, PMID 3042771, PMID 7610040, PMID 3003065, PMID 8195097, PMID 9097040, PMID 2846511, PMID 8940025